Cardiolipin Biosynthesis CL(16:0/a-17:0/i-18:0/a-21:0) (SMP0208459)

Organism: Homo sapiens
Category: Metabolite Pathway / Metabolic

Summary
Cardiolipin (CL) is an important component of the inner mitochondrial membrane where it constitutes about 20% of the total lipid composition. It is essential for the optimal function of numerous enzymes that are involved in mitochondrial energy metabolism (Wikipedia). Cardiolipin biosynthesis occurs mainly in the mitochondria, but there also exists an alternative synthesis route for CDP-diacylglycerol that takes place in the endoplasmic reticulum. This second route may supplement this pathway. All membrane-localized enzymes are coloured dark green in the image. First, dihydroxyacetone phosphate (or glycerone phosphate) from glycolysis is used by the cytosolic enzyme glycerol-3-phosphate dehydrogenase [NAD(+)] to synthesize sn-glycerol 3-phosphate. Second, the mitochondrial outer membrane enzyme glycerol-3-phosphate acyltransferase esterifies an acyl-group to the sn-1 position of sn-glycerol 3-phosphate to form 1-acyl-sn-glycerol 3-phosphate (lysophosphatidic acid or LPA). Third, the enzyme 1-acyl-sn-glycerol-3-phosphate acyltransferase converts LPA into phosphatidic acid (PA or 1,2-diacyl-sn-glycerol 3-phosphate) by esterifying an acyl-group to the sn-2 position of the glycerol backbone. PA is then transferred to the inner mitochondrial membrane to continue cardiolipin synthesis. Fourth, magnesium-dependent phosphatidate cytidylyltransferase catalyzes the conversion of PA into CDP-diacylglycerol. Fifth, CDP-diacylglycerol--glycerol-3-phosphate 3-phosphatidyltransferase synthesizes phosphatidylglycerophosphate (PGP). Sixth, phosphatidylglycerophosphatase and protein-tyrosine phosphatase dephosphorylates PGP to form phosphatidylglycerol (PG). Last, cardiolipin synthase catalyzes the synthesis of cardiolipin by transferring a phosphatidyl group from a second CDP-diacylglycerol to PG. It requires a divalent metal cation cofactor.

Reactions among these elements
1. Dihydroxyacetone phosphate + NADH => Glycerol 3-phosphate + NAD; enzyme: Glycerol-3-phosphate dehydrogenase [NAD(+)], cytoplasmic (GPD1)

Proteins
Glycerol-3-phosphate dehydrogenase [NAD(+)], cytoplasmic (GPD1, P21695); 1-Acyl-sn-glycerol-3-phosphate acyltransferase epsilon (AGPAT5, Q9NUQ2); Phosphatidate cytidylyltransferase 2 (CDS2, O95674); CDP-diacylglycerol--glycerol-3-phosphate 3-phosphatidyltransferase, mitochondrial (PGS1, Q32NB8); Phosphatidylglycerophosphatase and protein-tyrosine phosphatase 1 (PTPMT1, Q8WUK0); Cardiolipin synthase (CRLS1, Q9UJA2); Glycerol-3-phosphate acyltransferase

Genes in the diagram
GPAM

Metabolites
Anteisoheptadecanoyl-CoA; CDP-DG(i-18:0/a-21:0); Coenzyme A; Cytidine monophosphate; Cytidine triphosphate; Dihydroxyacetone phosphate; Glycerol 3-phosphate; Hydrogen Ion; LysoPA(16:0/0:0); NAD; NADH; PG(16:0/16:0); Phosphate; Pyrophosphate; Water

References
PMID 16678169, PMID 21173190, PMID 22409430, PMID 18238778, PMID 16460752, PMID 24549054, PMID 7772607, PMID 14702039, PMID 17974005